A KEGG organism pathway
Organism: Ralstonia solanacearum UY031 (Prokaryotes > Bacteria > Betaproteobacteria > Ralstonia)
Projected from a reference pathway through KEGG orthologs, so not all of it need apply to this organism.
Only part of this genome's gene assignments is listed here.

[Reactions]
  3-Hydroxy-3-(4-methylpent-3-en-1-yl)glutaryl-CoA => 7-Methyl-3-oxo-6-octenoyl-CoA. 3-Hydroxy-3-(4-methylpent-3-en-1-yl)glutaryl-CoA <=> 7-Methyl-3-oxo-6-octenoyl-CoA + Acetate (R08090, EC 4.1.3.4). Catalysed by hydroxymethylglutaryl-CoA lyase: RSUY_30220.
  7-Methyl-3-oxo-6-octenoyl-CoA => 5-Methylhex-4-enoyl-CoA. 7-Methyl-3-oxo-6-octenoyl-CoA + CoA <=> 5-Methylhex-4-enoyl-CoA + Acetyl-CoA (R08091, EC 2.3.1.16). Catalysed by acetyl-CoA acyltransferase: fadA_1 (RSUY_19540), fadA_2 (RSUY_27940).
  5-Methyl-3-oxo-4-hexenoyl-CoA => 3-Methylcrotonyl-CoA. 5-Methyl-3-oxo-4-hexenoyl-CoA + CoA <=> 3-Methylcrotonyl-CoA + Acetyl-CoA (R08095, EC 2.3.1.16). Catalysed by acetyl-CoA acyltransferase: fadA_1, fadA_2.

Name of this pathway: Pinene, camphor and geraniol degradation - Ralstonia solanacearum UY031
KEGG pathway rsy00907
Class: Metabolism > Metabolism of terpenoids and polyketides
